One subsystem of SRR9275485.asm1 (Gibbons-Lab/2021_microbiome_course_data), a genome-scale metabolic model of an organism or community that the file does not name: 191 reactions and 72 genes (part 2 of 2).
The model file names no subsystems; reactions are grouped by the subsystem or pathway that their identifiers have in BiGG, VMH, KEGG or MetaCyc, so a group may be only a fragment of its pathway.

- ATP [cytosol] + H2O [cytosol] + 1,2-ditetradecanoyl-sn-glycerol 3-phosphate [cytosol] → ADP [cytosol] + H+ [cytosol] + 1,2-ditetradecanoyl-sn-glycerol 3-phosphate [periplasm] + Phosphate [cytosol]. Phosphatidate transport via ABC system (n-C14:0, periplasm), encoded by k141_135_253. MetaNetX MNXR102305.
- ATP [cytosol] + H2O [cytosol] + 1,2-ditetradec-7-enoyl-sn-glycerol 3-phosphate [cytosol] → ADP [cytosol] + H+ [cytosol] + 1,2-ditetradec-7-enoyl-sn-glycerol 3-phosphate [periplasm] + Phosphate [cytosol]. Phosphatidate transport via ABC system (n-C14:1, periplasm), encoded by k141_135_253. MetaNetX MNXR102306.
- ATP [cytosol] + H2O [cytosol] + 1,2-dihexadecanoyl-sn-glycerol 3-phosphate [cytosol] → ADP [cytosol] + H+ [cytosol] + 1,2-dihexadecanoyl-sn-glycerol 3-phosphate [periplasm] + Phosphate [cytosol]. Phosphatidate transport via ABC system (n-C16:0, periplasm), encoded by k141_135_253. MetaNetX MNXR102307.
- ATP [cytosol] + H2O [cytosol] + 1,2-dihexadec-9-enoyl-sn-glycerol 3-phosphate [cytosol] → ADP [cytosol] + H+ [cytosol] + 1,2-dihexadec-9-enoyl-sn-glycerol 3-phosphate [periplasm] + Phosphate [cytosol]. Phosphatidate transport via ABC system (n-C16:1, periplasm), encoded by k141_135_253. MetaNetX MNXR102308.
- ATP [cytosol] + H2O [cytosol] + 1,2-dioctadecanoyl-sn-glycerol 3-phosphate [cytosol] → ADP [cytosol] + H+ [cytosol] + 1,2-dioctadecanoyl-sn-glycerol 3-phosphate [periplasm] + Phosphate [cytosol]. Phosphatidate transport via ABC system (n-C18:0, periplasm), encoded by k141_135_253. MetaNetX MNXR102309.
- ATP [cytosol] + H2O [cytosol] + 1,2-dioctadec-11-enoyl-sn-glycerol 3-phosphate [cytosol] → ADP [cytosol] + H+ [cytosol] + 1,2-dioctadec-11-enoyl-sn-glycerol 3-phosphate [periplasm] + Phosphate [cytosol]. Phosphatidate transport via ABC system (n-C18:1, periplasm), encoded by k141_135_253. MetaNetX MNXR102310.
- ATP [cytosol] + H2O [cytosol] + Phosphatidylethanolamine (didodecanoyl, n-C12:0) [cytosol] → ADP [cytosol] + H+ [cytosol] + Phosphatidylethanolamine (didodecanoyl, n-C12:0) [periplasm] + Phosphate [cytosol]. Phosphatidylethanolamine transport via ABC system (n-C12:0, periplasm), encoded by k141_135_253. MetaNetX MNXR102441.
- ATP [cytosol] + H2O [cytosol] + Phosphatidylethanolamine (ditetradecanoyl, n-C14:0) [cytosol] → ADP [cytosol] + H+ [cytosol] + Phosphatidylethanolamine (ditetradecanoyl, n-C14:0) [periplasm] + Phosphate [cytosol]. Phosphatidylethanolamine transport via ABC system (n-C14:0, periplasm), encoded by k141_135_253. MetaNetX MNXR102442.
- ATP [cytosol] + H2O [cytosol] + Phosphatidylethanolamine (ditetradec-7-enoyl, n-C14:1) [cytosol] → ADP [cytosol] + H+ [cytosol] + Phosphatidylethanolamine (ditetradec-7-enoyl, n-C14:1) [periplasm] + Phosphate [cytosol]. Phosphatidylethanolamine transport via ABC system (n-C14:1, periplasm), encoded by k141_135_253. MetaNetX MNXR102443.
- ATP [cytosol] + H2O [cytosol] + Phosphatidylethanolamine (dihexadecanoyl, n-C16:0) [cytosol] → ADP [cytosol] + H+ [cytosol] + Phosphatidylethanolamine (dihexadecanoyl, n-C16:0) [periplasm] + Phosphate [cytosol]. Phosphatidylethanolamine transport via ABC system (n-C16:0, periplasm), encoded by k141_135_253. MetaNetX MNXR102444.
- ATP [cytosol] + H2O [cytosol] + Phosphatidylethanolamine (dihexadec-9enoyl, n-C16:1) [cytosol] → ADP [cytosol] + H+ [cytosol] + Phosphatidylethanolamine (dihexadec-9enoyl, n-C16:1) [periplasm] + Phosphate [cytosol]. Phosphatidylethanolamine transport via ABC system (n-C16:1, periplasm), encoded by k141_135_253. MetaNetX MNXR102445.
- ATP [cytosol] + H2O [cytosol] + Phosphatidylethanolamine (dioctadecanoyl, n-C18:0) [cytosol] → ADP [cytosol] + H+ [cytosol] + Phosphatidylethanolamine (dioctadecanoyl, n-C18:0) [periplasm] + Phosphate [cytosol]. Phosphatidylethanolamine transport via ABC system (n-C18:0, periplasm), encoded by k141_135_253. MetaNetX MNXR102450.
- ATP [cytosol] + H2O [cytosol] + Phosphatidylethanolamine (dioctadec-11-enoyl, n-C18:1) [cytosol] → ADP [cytosol] + H+ [cytosol] + Phosphatidylethanolamine (dioctadec-11-enoyl, n-C18:1) [periplasm] + Phosphate [cytosol]. Phosphatidylethanolamine transport via ABC system (n-C18:1, periplasm), encoded by k141_135_253. MetaNetX MNXR102459.
- ATP [cytosol] + H2O [cytosol] + Phosphatidylglycerol (didodecanoyl, n-C12:0) [cytosol] → ADP [cytosol] + H+ [cytosol] + Phosphatidylglycerol (didodecanoyl, n-C12:0) [periplasm] + Phosphate [cytosol]. Phosphatidylglycerol transport via ABC system (n-C12:0, periplasm), encoded by k141_135_253. MetaNetX MNXR102516.
- ATP [cytosol] + H2O [cytosol] + Phosphatidylglycerol (ditetradecanoyl, n-C14:0) [cytosol] → ADP [cytosol] + H+ [cytosol] + Phosphatidylglycerol (ditetradecanoyl, n-C14:0) [periplasm] + Phosphate [cytosol]. Phosphatidylglycerol transport via ABC system (n-C14:0, periplasm), encoded by k141_135_253. MetaNetX MNXR102517.
- ATP [cytosol] + H2O [cytosol] + Phosphatidylglycerol (ditetradec-7-enoyl, n-C14:1) [cytosol] → ADP [cytosol] + H+ [cytosol] + Phosphatidylglycerol (ditetradec-7-enoyl, n-C14:1) [periplasm] + Phosphate [cytosol]. Phosphatidylglycerol transport via ABC system (n-C14:1, periplasm), encoded by k141_135_253. MetaNetX MNXR102518.
- ATP [cytosol] + H2O [cytosol] + Phosphatidylglycerol (dihexadecanoyl, n-C16:0) [cytosol] → ADP [cytosol] + H+ [cytosol] + Phosphatidylglycerol (dihexadecanoyl, n-C16:0) [periplasm] + Phosphate [cytosol]. Phosphatidylglycerol transport via ABC system (n-C16:0, periplasm), encoded by k141_135_253. MetaNetX MNXR102519.
- ATP [cytosol] + H2O [cytosol] + Phosphatidylglycerol (dihexadec-9-enoyl, n-C16:1) [cytosol] → ADP [cytosol] + H+ [cytosol] + Phosphatidylglycerol (dihexadec-9-enoyl, n-C16:1) [periplasm] + Phosphate [cytosol]. Phosphatidylglycerol transport via ABC system (n-C16:1, periplasm), encoded by k141_135_253. MetaNetX MNXR102520.
- ATP [cytosol] + H2O [cytosol] + Phosphatidylglycerol (dioctadecanoyl, n-C18:0) [cytosol] → ADP [cytosol] + H+ [cytosol] + Phosphatidylglycerol (dioctadecanoyl, n-C18:0) [periplasm] + Phosphate [cytosol]. Phosphatidylglycerol transport via ABC system (n-C18:0, periplasm), encoded by k141_135_253. MetaNetX MNXR102521.
- ATP [cytosol] + H2O [cytosol] + Phosphatidylglycerol (dioctadec-11-enoyl, n-C18:1) [cytosol] → ADP [cytosol] + H+ [cytosol] + Phosphatidylglycerol (dioctadec-11-enoyl, n-C18:1) [periplasm] + Phosphate [cytosol]. Phosphatidylglycerol transport via ABC system (n-C18:1, periplasm), encoded by k141_135_253. MetaNetX MNXR102524.
- ATP [cytosol] + H2O [cytosol] + Phosphatidylglycerophosphate (dioctadecanoyl, n-C18:0) [cytosol] → ADP [cytosol] + H+ [cytosol] + Phosphatidylglycerophosphate (dioctadecanoyl, n-C18:0) [periplasm] + Phosphate [cytosol]. Phosphatidylglycerophosphate transport via ABC system (n-C18:0, periplasm), encoded by k141_135_253. MetaNetX MNXR102555.
- ATP [cytosol] + H2O [cytosol] + Phosphatidylglycerophosphate (dioctadec-11-enoyl, n-C18:1) [cytosol] → ADP [cytosol] + H+ [cytosol] + Phosphatidylglycerophosphate (dioctadec-11-enoyl, n-C18:1) [periplasm] + Phosphate [cytosol]. Phosphatidylglycerophosphate transport via ABC system (n-C18:1, periplasm), encoded by k141_135_253. MetaNetX MNXR102558.
- 3 Sodium [periplasm] + Phosphate [periplasm] → 3 Sodium [cytosol] + Phosphate [cytosol]. Phosphate transport in via three Na+ symporter (periplasm), encoded by k141_49_62. MetaNetX MNXR102874.
- H2O [cytosol] + Diphosphate [cytosol] → H+ [periplasm] + 2 Phosphate [cytosol]. Inorganic diphosphatase (one proton translocation) (periplasm) (EC 3.6.1.1), encoded by k141_103_91. Rhea 24576, 24577; KEGG R00004; MetaNetX MNXR100808.
- Sodium [periplasm] + Propionate (n-C3:0) [periplasm] → Sodium [cytosol] + Propionate (n-C3:0) [cytosol]. Na+/Propionate symporter (periplasm), no gene assigned. MetaNetX MNXR103093.
- H+ [periplasm] + 1-Propanol [periplasm] → H+ [cytosol] + 1-Propanol [cytosol]. Propanol transport in via proton symport (periplasm), no gene assigned. MetaNetX MNXR103124.
- ATP [cytosol] + H2O [cytosol] + L-Prolinylglycine [periplasm] → ADP [cytosol] + H+ [cytosol] + Phosphate [cytosol] + L-Prolinylglycine [cytosol]. L-Prolinylglycine (Pro-Gly) transport via ABC system (periplasm), no gene assigned. MetaNetX MNXR103190.
- ATP [cytosol] + H2O [cytosol] + L-Proline [periplasm] → ADP [cytosol] + H+ [cytosol] + Phosphate [cytosol] + L-Proline [cytosol]. L-proline transport via ABC system (periplasm), encoded by k141_13_42 or k141_28_7 or k141_28_9 or (k141_13_42 and k141_13_43). Rhea 29815, 29816; MetaNetX MNXR103210.
- ATP [cytosol] + H2O [cytosol] + Putrescine [periplasm] → ADP [cytosol] + H+ [cytosol] + Phosphate [cytosol] + Putrescine [cytosol]. Putrescine transport via ABC system (periplasm) (EC 3.6.3.31), encoded by k141_105_13 or (k141_105_13 and k141_105_15) or (k141_105_15 and k141_46_42) or (k141_105_13 and k141_105_14 and k141_105_15) or (k141_105_14 and k141_105_15 and k141_46_42). Rhea 29995, 29996; MetaNetX MNXR103338.
- H+ [periplasm] + Putrescine [periplasm] → H+ [cytosol] + Putrescine [cytosol]. Putrescine transport in via proton symport, encoded by k141_72_12. Rhea 28891, 28892; MetaNetX MNXR103340.
- Sodium [periplasm] + Pyruvate [periplasm] → Sodium [cytosol] + Pyruvate [cytosol]. Pyruvate transport via sodium symport, no gene assigned. MetaNetX MNXR103387.
- P-methyltoluene [periplasm] → P-methyltoluene [cytosol]. P methyltoluene passive diffusion, no gene assigned. MetaNetX MNXR103388.
- ATP [cytosol] + H2O [cytosol] + D-Ribose [periplasm] → ADP [cytosol] + H+ [cytosol] + Phosphate [cytosol] + D-Ribose [cytosol]. D-ribose transport via ABC system (periplasm) (EC 3.6.3.17), encoded by k141_109_50 or k141_13_102 or k141_28_79 or (k141_13_102 and k141_28_79). Rhea 29903, 29904; MetaNetX MNXR104034.
- H+ [periplasm] + L-Rhamnose [periplasm] → H+ [cytosol] + L-Rhamnose [cytosol]. L-rhamnose transport via proton symport (periplasm), encoded by k141_14_41. Rhea 29947, 29948; MetaNetX MNXR104041.
- ATP [cytosol] + H2O [cytosol] + Salmochelin-S4 [cytosol] → ADP [cytosol] + H+ [cytosol] + Phosphate [cytosol] + Salmochelin-S4 [periplasm]. Salmochelin S4 transport via ABC system periplasm, encoded by k141_135_253. MetaNetX MNXR104260.
- ATP [cytosol] + H2O [cytosol] + Sulfite [periplasm] → ADP [cytosol] + H+ [cytosol] + Phosphate [cytosol] + Sulfite [cytosol]. Sulfite transport via ABC system (periplasm), encoded by k141_168_10 or (k141_105_15 and k141_28_7). MetaNetX MNXR104458.
- Sodium [periplasm] + Sulfate [periplasm] → Sodium [cytosol] + Sulfate [cytosol]. Sulfate transport via sodium symport, encoded by k141_28_27.
- ATP [cytosol] + H2O [cytosol] + Spermidine [periplasm] → ADP [cytosol] + H+ [cytosol] + Phosphate [cytosol] + Spermidine [cytosol]. Spermidine transport via ABC system (periplasm) (EC 3.6.3.31), encoded by k141_105_13 or (k141_105_13 and k141_105_15) or (k141_105_13 and k141_105_14 and k141_105_15). Rhea 29999, 30000; MetaNetX MNXR104494.
- 3 H+ [periplasm] + D-tartrate [periplasm] → 3 H+ [cytosol] + D-tartrate [cytosol]. D-tartrate transport via proton symport (3 H) (periplasm), encoded by k141_85_61. MetaNetX MNXR104725.
- ATP [cytosol] + H2O [cytosol] + Taurine [periplasm] → ADP [cytosol] + H+ [cytosol] + Phosphate [cytosol] + Taurine [cytosol]. Taurine transport via ABC system (periplasm) (EC 3.6.3.36), encoded by k141_136_5. Rhea 14613, 14614; MetaNetX MNXR104732.
- H+ [periplasm] + Thymidine [periplasm] → H+ [cytosol] + Thymidine [cytosol]. Thymidine transport in via proton symport (periplasm), encoded by k141_136_22. Rhea 29955, 29956; MetaNetX MNXR104818.
- ATP [cytosol] + H2O [cytosol] + L-Threonine [periplasm] → ADP [cytosol] + H+ [cytosol] + Phosphate [cytosol] + L-Threonine [cytosol]. L-threonine transport via ABC system (periplasm), encoded by k141_28_9 or (k141_13_102 and k141_28_9). MetaNetX MNXR104849.
- 2 4 6 Trinitrotoluene [periplasm] → 2 4 6 Trinitrotoluene [cytosol]. Trinitrotoluene transport via diffusion  periplasm to cytosol  irreversible, no gene assigned.
- H+ [periplasm] + Tetracycline [periplasm] → H+ [cytosol] + Tetracycline [cytosol]. Tetracycline transport, no gene assigned.
- H+ [periplasm] + Urate [periplasm] → H+ [cytosol] + Urate [cytosol]. Uric acid transporter, encoded by k141_150_69.
- H+ [periplasm] + Uracil [periplasm] → H+ [cytosol] + Uracil [cytosol]. Uracil transport in via proton symport (periplasm), encoded by k141_150_69. Rhea 29239, 29240; MetaNetX MNXR105148.
- H+ [periplasm] + Uridine [periplasm] → H+ [cytosol] + Uridine [cytosol]. Uridine transport in via proton symport (periplasm), encoded by k141_136_22. Rhea 29951, 29952; MetaNetX MNXR105166.
- ATP [cytosol] + H2O [cytosol] + L-Valine [periplasm] → ADP [cytosol] + H+ [cytosol] + Phosphate [cytosol] + L-Valine [cytosol]. L-valine transport via ABC system (periplasm), encoded by k141_28_7 or k141_28_9 or k141_43_60 or (k141_100_134 and k141_28_9) or (k141_13_102 and k141_28_9). Rhea 29803, 29804; MetaNetX MNXR105187.
- H+ [periplasm] + Xanthine [periplasm] → H+ [cytosol] + Xanthine [cytosol]. Xanthine transport in via proton symport (periplasm), encoded by k141_150_69. Rhea 29663, 29664; MetaNetX MNXR105227.
- H+ [periplasm] + Xanthosine [periplasm] → H+ [cytosol] + Xanthosine [cytosol]. Xanthosine transport via proton symport (periplasm), encoded by k141_136_22. Rhea 28939, 28940; MetaNetX MNXR105246.
- ATP [cytosol] + H2O [cytosol] + D-Xylose [periplasm] → ADP [cytosol] + H+ [cytosol] + Phosphate [cytosol] + D-Xylose [cytosol]. D-xylose transport via ABC system (periplasm), encoded by k141_85_57. Rhea 29899, 29900; MetaNetX MNXR105268.
- H+ [periplasm] + D-Xylose [periplasm] → H+ [cytosol] + D-Xylose [cytosol]. D-xylose transport in via proton symport (periplasm), encoded by k141_11_73 or k141_9_47. Rhea 28959, 28960; MetaNetX MNXR105271.
- ATP [cytosol] + H2O [cytosol] + (2R,4S)-2-methyl-2,3,3,4-tetrahydroxytetrahydrofuran [periplasm] → ADP [cytosol] + H+ [cytosol] + (2R,4S)-2-methyl-2,3,3,4-tetrahydroxytetrahydrofuran [cytosol] + Phosphate [cytosol]. Autoinducer-2 ABC transporter, encoded by k141_13_102.
- (2R,4S)-2-methyl-2,3,3,4-tetrahydroxytetrahydrofuran [cytosol] → (2R,4S)-2-methyl-2,3,3,4-tetrahydroxytetrahydrofuran [periplasm]. Quorum signal AI-2 exporter, no gene assigned.
- L-Alanine [periplasm] + ATP [cytosol] + H2O [cytosol] → ADP [cytosol] + L-Alanine [cytosol] + H+ [cytosol] + Phosphate [cytosol]. L-alanine transport via ABC system (periplasm), encoded by k141_28_9 or (k141_13_102 and k141_28_9). MetaNetX MNXR95703.
- L-Alanine [cytosol] → L-Alanine [periplasm]. L-alanine export via facilited diffusion, no gene assigned.
- L-Alanine [periplasm] + Sodium [periplasm] → L-Alanine [cytosol] + Sodium [cytosol]. L-alanine transport in via sodium symport (periplasm), encoded by k141_43_8. Rhea 29283, 29284; MetaNetX MNXR95692.
- 1,5-Diaminopentane [cytosol] + H+ [periplasm] + L-Lysine [periplasm] → 1,5-Diaminopentane [periplasm] + H+ [cytosol] + L-Lysine [cytosol]. Lysine/Cadaverine antiporter (periplasm), no gene assigned. MetaNetX MNXR96445.
- H+ [periplasm] + L-Lysine [cytosol] → H+ [cytosol] + L-Lysine [periplasm]. L-lysine transport out via proton antiport (cytoplasm to periplasm), encoded by k141_26_96. MetaNetX MNXR101267.
- ATP [cytosol] + H2O [cytosol] + L-Lysine [periplasm] → ADP [cytosol] + H+ [cytosol] + L-Lysine [cytosol] + Phosphate [cytosol]. L-lysine transport via ABC system (periplasm) (EC 3.6.3.21), encoded by k141_100_12 or k141_136_26 or k141_156_22 or k141_46_42. Rhea 29887, 29888; MetaNetX MNXR101265.
- Cadmium [cytosol] + H+ [periplasm] + Potassium [periplasm] → Cadmium [periplasm] + H+ [cytosol] + Potassium [cytosol]. Cadmium (Cd+2) transport out via proton antiport (periplasm), encoded by k141_43_56 or (k141_135_271 and k141_43_56) or (k141_43_56 and k141_43_57) or (k141_135_271 and k141_43_56 and k141_43_57). MetaNetX MNXR96498.
- Potassium [cytosol] + Ammonium [periplasm] → Potassium [periplasm] + Ammonium [cytosol]. Ammonium transport out via K+ antiport (periplasm), encoded by k141_100_166. MetaNetX MNXR101952.
- Co2+ [cytosol] + H+ [periplasm] + Potassium [periplasm] → Co2+ [periplasm] + H+ [cytosol] + Potassium [cytosol]. Cobalt transport out via proton antiporter (periplasm), encoded by k141_43_56 or (k141_135_271 and k141_43_56) or (k141_43_56 and k141_43_57) or (k141_135_271 and k141_43_56 and k141_43_57). MetaNetX MNXR96822.
- Fe2+ [cytosol] + H+ [periplasm] + Potassium [periplasm] → Fe2+ [periplasm] + H+ [cytosol] + Potassium [cytosol]. Iron(II) transport out via antiport (periplasm), encoded by k141_43_56 or (k141_135_271 and k141_43_56) or (k141_43_56 and k141_43_57) or (k141_135_271 and k141_43_56 and k141_43_57). MetaNetX MNXR99507.
- Fe2+ [periplasm] + GTP [cytosol] + H2O [cytosol] → Fe2+ [cytosol] + GDP [cytosol] + H+ [cytosol] + Phosphate [cytosol]. Iron (II) transport via ABC system (GTP) (periplasm), encoded by k141_107_71. MetaNetX MNXR99502.
- ATP [cytosol] + H2O [cytosol] + Potassium [periplasm] → ADP [cytosol] + H+ [periplasm] + Potassium [cytosol] + Phosphate [cytosol]. H+/K+ gastric/non-gastric P-ATPase and ABC ATPase (periplasm) (EC 3.6.3.10, 3.6.3.12), encoded by k141_13_38 and k141_13_39. Rhea 16777, 16778; MetaNetX MNXR100657.
- H+ [periplasm] + Potassium [periplasm] + Nickel [cytosol] → H+ [cytosol] + Potassium [cytosol] + Nickel [periplasm]. Nickel transport out via antiport (periplasm), encoded by k141_43_56 or (k141_135_271 and k141_43_56) or (k141_43_56 and k141_43_57) or (k141_135_271 and k141_43_56 and k141_43_57). MetaNetX MNXR101957.
- H+ [periplasm] + Potassium [periplasm] + Zinc [cytosol] → H+ [cytosol] + Potassium [cytosol] + Zinc [periplasm]. Zinc transport out via antiport (periplasm), encoded by k141_43_56 or (k141_135_271 and k141_43_56) or (k141_43_56 and k141_43_57) or (k141_135_271 and k141_43_56 and k141_43_57). MetaNetX MNXR105279.
- ATP [cytosol] + Chromate [periplasm] + H2O [cytosol] → ADP [cytosol] + Chromate [cytosol] + H+ [cytosol] + Phosphate [cytosol]. Chromate transport via ABC system (periplasm), encoded by k141_168_10 or (k141_105_15 and k141_28_7). MetaNetX MNXR96912.
- Chromate [cytosol] + H+ [periplasm] → Chromate [periplasm] + H+ [cytosol]. Chromate transport out via proton antiport (cytoplasm to periplasm), encoded by k141_120_74. MetaNetX MNXR96913.
- ATP [cytosol] + L-Cysteine [cytosol] + H2O [cytosol] → ADP [cytosol] + L-Cysteine [periplasm] + H+ [cytosol] + Phosphate [cytosol]. L-cysteine export via ABC system (cytoplasm to periplasm) (EC 3.6.3.21), encoded by k141_8_61 or (k141_135_253 and k141_8_61) or (k141_28_144 and k141_8_61). Rhea 29783, 29784; MetaNetX MNXR97026.
- ATP [cytosol] + L-Cysteine [periplasm] + H2O [cytosol] → ADP [cytosol] + L-Cysteine [cytosol] + H+ [cytosol] + Phosphate [cytosol]. L-cysteine uptake via ABC system (periplasm) (EC 3.6.3.21), encoded by k141_168_10 or k141_28_7. Rhea 29783, 29784; MetaNetX MNXR97025.
- D Arabinose [periplasm] + H+ [periplasm] → D Arabinose [cytosol] + H+ [cytosol]. D-arabinose transport via proton symport (periplasm), encoded by k141_9_47. MetaNetX MNXR97148.
- D Arabinose [cytosol] + H+ [periplasm] → D Arabinose [periplasm] + H+ [cytosol]. D-arabinose transport via proton antiport (periplasm), no gene assigned. MetaNetX MNXR97149.
- ATP [cytosol] + Glycine betaine [periplasm] + H2O [cytosol] → ADP [cytosol] + Glycine betaine [cytosol] + H+ [cytosol] + Phosphate [cytosol]. Glycine betaine transport via ABC system (periplasm), encoded by k141_13_42 or (k141_13_42 and k141_13_43) or (k141_13_42 and k141_13_43 and k141_13_44). Rhea 32783, 32784; MetaNetX MNXR100314.
- Glycine betaine [cytosol] + H+ [periplasm] → Glycine betaine [periplasm] + H+ [cytosol]. Glycine betaine transport via proton antiport (periplasm), no gene assigned.
- Glycine [periplasm] + Sodium [periplasm] → Glycine [cytosol] + Sodium [cytosol]. Glycine transport in via sodium symport (periplasm), encoded by k141_43_8. MetaNetX MNXR100351.
- Glycine [cytosol] ⇌ Glycine [periplasm]. Glycine transport via facillitated diffusion, no gene assigned.
- Guanosine [periplasm] + H+ [periplasm] → Guanosine [cytosol] + H+ [cytosol]. Guanosine transport in via proton symport (periplasm), encoded by k141_136_22. MetaNetX MNXR100434.
- Guanosine [cytosol] + H+ [periplasm] → Guanosine [periplasm] + H+ [cytosol]. Guanosine transport out via proton antiport (periplasm), no gene assigned.
- H+ [periplasm] + Inosine [periplasm] → H+ [cytosol] + Inosine [cytosol]. Inosine transport in via proton symport (periplasm), encoded by k141_136_22. Rhea 29963, 29964; MetaNetX MNXR100850.
- H+ [periplasm] + Inosine [cytosol] → H+ [cytosol] + Inosine [periplasm]. Inosine transport out via proton antiport (perisplasm), no gene assigned.
- Manganese [cytosol] → Manganese [periplasm]. Manganese transport in via permease (no H+), encoded by k141_170_14.
- H+ [periplasm] + Manganese [periplasm] → H+ [cytosol] + Manganese [cytosol]. Manganese (Mn+2) transport in via proton symport (periplasm), encoded by k141_135_287 or k141_85_16. Rhea 29007, 29008; MetaNetX MNXR101681.
- ATP [cytosol] + H2O [cytosol] + Protoheme [periplasm] → ADP [cytosol] + H+ [cytosol] + Protoheme [cytosol] + Phosphate [cytosol]. Protoheme transport via ABC system  periplasm to cytosol, encoded by k141_147_6 and k141_85_22.
- ATP [cytosol] + H2O [cytosol] + Protoheme [cytosol] → ADP [cytosol] + H+ [cytosol] + Protoheme [periplasm] + Phosphate [cytosol]. Protoheme transport via ABC system (periplasm) (EC 3.6.3.41), encoded by k141_109_4 or k141_135_344. Rhea 19261, 19262; MetaNetX MNXR102624.

Subsystem: Transport, Inner Membrane